Vancomycin resistance - Pectobacterium carotovorum subsp. carotovorum PC1
KEGG pathway pct01502
Organism: Pectobacterium carotovorum subsp. carotovorum PC1 (Prokaryotes > Bacteria > Enterobacteria > Pectobacterium)
The steps and any description are KEGG's general ones. This genome's genes are matched to them by orthology.
Class: Human Diseases > Drug resistance: antimicrobial

[Genes]
  PC1_3590: D-alanine/D-alanine ligase [K01921; EC 6.3.2.4]
  PC1_3499: alanine racemase [K01775; EC 5.1.1.1]
  PC1_3596: UDP-N-acetylmuramoylalanyl-D-glutamyl-2,6-diaminopimelate/D-alanyl-D-alanyl ligase [K01929; EC 6.3.2.10]
  PC1_3595: phospho-N-acetylmuramoyl-pentapeptide-transferase [K01000; EC 2.7.8.13]
  PC1_3592: UDP-N-acetylglucosamine--N-acetylmuramyl-(pentapeptide) pyrophosphoryl-undecaprenol N-acetylglucosamine transferase [K02563; EC 2.4.1.227]
